One subsystem of Generated by homology with MetaCyc database (JunGeng/Microbiota-D3), a genome-scale metabolic model of an organism or community that the file does not name: 3 reactions and 3 genes.

- ATP + beta-D-fructofuranose => ADP + beta-D-fructofuranose 6-phosphate + H+ in the system. fructokinase;ATP:D-fructose 6-phosphotransferase;manno(fructo)kinase (EC 2.7.1.4), encoded by WP_004606976.1. Rhea 16126; KEGG R00760.
- D-glucose-6-phosphate <=> beta-D-fructofuranose 6-phosphate in the system. phosphohexose isomerase;phosphoglucose isomerase;glucose-6-phosphate isomerase;Glucose-6-phosphate isomerase;glucose 6-phosphate isomerase (EC 5.3.1.9), encoded by WP_039909835.1. Rhea 11819; KEGG R00771.
- alpha-D-glucopyranose 1-phosphate <=> D-glucose-6-phosphate in the system. phosphoglucomutase;alpha-phosphoglucomutase (EC 5.4.2.2), encoded by WP_004607155.1. Rhea 23539; KEGG R00959.

Genes: WP_004606976.1, WP_004607155.1, WP_039909835.1

Subsystem: sucrose degradation IV (sucrose phosphorylase)